154 (SBRG/bigg_models): Cell Envelope Biosynthesis
Organism: an organism or community that the file does not name
132 reactions and 49 genes.

1. 3-oxoacyl-[acyl-carrier-protein] reductase (n-C4:0) (3OAR40), EC 1.1.1.100
   H+ + Nicotinamide adenine dinucleotide phosphate - reduced + Acetoacetyl-ACP ⇌ (3R)-3-Hydroxyacyl-[acyl-carrier protein] + Nicotinamide adenine dinucleotide phosphate  (cytosol)
   Genes: G2583_1353

2. 3-hydroxyacyl-[acyl-carrier-protein] dehydratase (n-C4:0) (3HAD40), EC 4.2.1.58
   (3R)-3-Hydroxyacyl-[acyl-carrier protein] → H2O + But-2-enoyl-[acyl-carrier protein]  (cytosol)
   Genes: G2583_1189 or G2583_0183

3. Enoyl-[acyl-carrier-protein] reductase (NADH) (n-C4:0) (EAR40x), EC 2.3.1.-
   H+ + Nicotinamide adenine dinucleotide - reduced + But-2-enoyl-[acyl-carrier protein] → Butyryl-ACP (n-C4:0ACP) + Nicotinamide adenine dinucleotide  (cytosol)
   Genes: G2583_1630

4. 3-oxoacyl-[acyl-carrier-protein] synthase (n-C6:0) (3OAS60), EC 2.3.1.86
   Malonyl-[acyl-carrier protein] + H+ + Butyryl-ACP (n-C4:0ACP) → CO2 + acyl carrier protein + 3-Oxohexanoyl-[acyl-carrier protein]  (cytosol)
   Genes: G2583_1355 or G2583_2860

5. 3-oxoacyl-[acyl-carrier-protein] reductase (n-C6:0) (3OAR60), EC 1.1.1.100, 2.3.1.-, 2.3.1.85
   H+ + 3-Oxohexanoyl-[acyl-carrier protein] + Nicotinamide adenine dinucleotide phosphate - reduced ⇌ (R)-3-Hydroxyhexanoyl-[acyl-carrier protein] + Nicotinamide adenine dinucleotide phosphate  (cytosol)
   Genes: G2583_1353

6. 3-hydroxyacyl-[acyl-carrier-protein] dehydratase (n-C6:0) (3HAD60), EC 2.3.1.-, 2.3.1.85, 2.3.1.86
   (R)-3-Hydroxyhexanoyl-[acyl-carrier protein] → H2O + trans-Hex-2-enoyl-[acyl-carrier protein]  (cytosol)
   Genes: G2583_1189 or G2583_0183

7. Enoyl-[acyl-carrier-protein] reductase (NADH) (n-C6:0) (EAR60x), EC 2.3.1.-
   trans-Hex-2-enoyl-[acyl-carrier protein] + H+ + Nicotinamide adenine dinucleotide - reduced → Nicotinamide adenine dinucleotide + Hexanoyl-ACP (n-C6:0ACP)  (cytosol)
   Genes: G2583_1630

8. 3-oxoacyl-[acyl-carrier-protein] synthase (n-C8:0) (3OAS80), EC 2.3.1.86
   Malonyl-[acyl-carrier protein] + H+ + Hexanoyl-ACP (n-C6:0ACP) → 3-Oxooctanoyl-[acyl-carrier protein] + CO2 + acyl carrier protein  (cytosol)
   Genes: G2583_2860 or G2583_1355

9. 3-oxoacyl-[acyl-carrier-protein] reductase (n-C8:0) (3OAR80), EC 1.1.1.100, 2.3.1.-, 2.3.1.85
   H+ + 3-Oxooctanoyl-[acyl-carrier protein] + Nicotinamide adenine dinucleotide phosphate - reduced ⇌ Nicotinamide adenine dinucleotide phosphate + (R)-3-Hydroxyoctanoyl-[acyl-carrier protein]  (cytosol)
   Genes: G2583_1353

10. 3-hydroxyacyl-[acyl-carrier-protein] dehydratase (n-C8:0) (3HAD80), EC 2.3.1.-, 2.3.1.85, 2.3.1.86
   (R)-3-Hydroxyoctanoyl-[acyl-carrier protein] → H2O + trans-Oct-2-enoyl-[acyl-carrier protein]  (cytosol)
   Genes: G2583_1189 or G2583_0183

11. Enoyl-[acyl-carrier-protein] reductase (NADH) (n-C8:0) (EAR80x), EC 2.3.1.-
   trans-Oct-2-enoyl-[acyl-carrier protein] + H+ + Nicotinamide adenine dinucleotide - reduced → Octanoyl-ACP (n-C8:0ACP) + Nicotinamide adenine dinucleotide  (cytosol)
   Genes: G2583_1630

12. 3-oxoacyl-[acyl-carrier-protein] synthase (n-C10:0) (3OAS100), EC 2.3.1.86
   Malonyl-[acyl-carrier protein] + H+ + Octanoyl-ACP (n-C8:0ACP) → CO2 + 3-Oxodecanoyl-[acyl-carrier protein] + acyl carrier protein  (cytosol)
   Genes: G2583_2860 or G2583_1355

13. 3-oxoacyl-[acyl-carrier-protein] reductase (n-C10:0) (3OAR100), EC 1.1.1.100, 2.3.1.-, 2.3.1.85
   H+ + 3-Oxodecanoyl-[acyl-carrier protein] + Nicotinamide adenine dinucleotide phosphate - reduced ⇌ (R)-3-Hydroxydecanoyl-[acyl-carrier protein] + Nicotinamide adenine dinucleotide phosphate  (cytosol)
   Genes: G2583_1353

14. 3-hydroxyacyl-[acyl-carrier-protein] dehydratase (n-C10:0) (3HAD100), EC 2.3.1.-, 2.3.1.85, 2.3.1.86
   (R)-3-Hydroxydecanoyl-[acyl-carrier protein] → H2O + trans-Dec-2-enoyl-[acyl-carrier protein]  (cytosol)
   Genes: G2583_1189 or G2583_0183

15. Enoyl-[acyl-carrier-protein] reductase (NADH) (n-C10:0) (EAR100x), EC 2.3.1.-
   H+ + trans-Dec-2-enoyl-[acyl-carrier protein] + Nicotinamide adenine dinucleotide - reduced → Nicotinamide adenine dinucleotide + Decanoyl-ACP (n-C10:0ACP)  (cytosol)
   Genes: G2583_1630

16. 3-oxoacyl-[acyl-carrier-protein] synthase (n-C12:0) (3OAS120), EC 2.3.1.86
   Malonyl-[acyl-carrier protein] + Decanoyl-ACP (n-C10:0ACP) + H+ → 3-Oxododecanoyl-[acyl-carrier protein] + CO2 + acyl carrier protein  (cytosol)
   Genes: G2583_1355 or G2583_2860

17. 3-oxoacyl-[acyl-carrier-protein] reductase (n-C12:0) (3OAR120), EC 1.1.1.100, 2.3.1.-, 2.3.1.85
   3-Oxododecanoyl-[acyl-carrier protein] + H+ + Nicotinamide adenine dinucleotide phosphate - reduced ⇌ (R)-3-Hydroxydodecanoyl-[acyl-carrier protein] + Nicotinamide adenine dinucleotide phosphate  (cytosol)
   Genes: G2583_1353

18. 3-hydroxyacyl-[acyl-carrier-protein] dehydratase (n-C12:0) (3HAD120), EC 2.3.1.-, 2.3.1.85, 2.3.1.86
   (R)-3-Hydroxydodecanoyl-[acyl-carrier protein] → H2O + trans-Dodec-2-enoyl-[acyl-carrier protein]  (cytosol)
   Genes: G2583_0183 or G2583_1189

19. Enoyl-[acyl-carrier-protein] reductase (NADH) (n-C12:0) (EAR120x), EC 2.3.1.-
   H+ + Nicotinamide adenine dinucleotide - reduced + trans-Dodec-2-enoyl-[acyl-carrier protein] → Dodecanoyl-ACP (n-C12:0ACP) + Nicotinamide adenine dinucleotide  (cytosol)
   Genes: G2583_1630

20. 3-oxoacyl-[acyl-carrier-protein] synthase (n-C14:0) (3OAS140), EC 2.3.1.86
   Malonyl-[acyl-carrier protein] + Dodecanoyl-ACP (n-C12:0ACP) + H+ → 3-Oxotetradecanoyl-[acyl-carrier protein] + CO2 + acyl carrier protein  (cytosol)
   Genes: G2583_2860 or G2583_1355

21. 3-oxoacyl-[acyl-carrier-protein] reductase (n-C14:0) (3OAR140), EC 1.1.1.100, 2.3.1.-, 2.3.1.85
   3-Oxotetradecanoyl-[acyl-carrier protein] + H+ + Nicotinamide adenine dinucleotide phosphate - reduced ⇌ Nicotinamide adenine dinucleotide phosphate + (R)-3-Hydroxytetradecanoyl-[acyl-carrier protein]  (cytosol)
   Genes: G2583_1353

22. 3-hydroxyacyl-[acyl-carrier-protein] dehydratase (n-C14:0) (3HAD140), EC 2.3.1.-, 2.3.1.85, 2.3.1.86
   (R)-3-Hydroxytetradecanoyl-[acyl-carrier protein] → H2O + trans-Tetradec-2-enoyl-[acyl-carrier protein]  (cytosol)
   Genes: G2583_1189 or G2583_0183

23. Enoyl-[acyl-carrier-protein] reductase (NADH) (n-C14:0) (EAR140x), EC 2.3.1.-
   trans-Tetradec-2-enoyl-[acyl-carrier protein] + H+ + Nicotinamide adenine dinucleotide - reduced → Myristoyl-ACP (n-C14:0ACP) + Nicotinamide adenine dinucleotide  (cytosol)
   Genes: G2583_1630

24. 3-oxoacyl-[acyl-carrier-protein] synthase (n-C16:0) (3OAS160), EC 2.3.1.86
   Malonyl-[acyl-carrier protein] + Myristoyl-ACP (n-C14:0ACP) + H+ → CO2 + 3-Oxohexadecanoyl-[acyl-carrier protein] + acyl carrier protein  (cytosol)
   Genes: G2583_2860 or G2583_1355

25. 3-oxoacyl-[acyl-carrier-protein] reductase (n-C16:0) (3OAR160), EC 1.1.1.100, 2.3.1.-, 2.3.1.85
   3-Oxohexadecanoyl-[acyl-carrier protein] + H+ + Nicotinamide adenine dinucleotide phosphate - reduced ⇌ R-3-hydroxypalmitoyl-[acyl-carrier protein] + Nicotinamide adenine dinucleotide phosphate  (cytosol)
   Genes: G2583_1353

26. 3-hydroxyacyl-[acyl-carrier-protein] dehydratase (n-C16:0) (3HAD160), EC 2.3.1.-, 2.3.1.85, 2.3.1.86
   R-3-hydroxypalmitoyl-[acyl-carrier protein] → H2O + trans-Hexadec-2-enoyl-[acyl-carrier protein]  (cytosol)
   Genes: G2583_1189 or G2583_0183

27. Enoyl-[acyl-carrier-protein] reductase (NADH) (n-C16:0) (EAR160x), EC 1.3.1.9
   trans-Hexadec-2-enoyl-[acyl-carrier protein] + H+ + Nicotinamide adenine dinucleotide - reduced → Palmitoyl-ACP (n-C16:0ACP) + Nicotinamide adenine dinucleotide  (cytosol)
   Genes: G2583_1630

28. 3-oxoacyl-[acyl-carrier-protein] synthase (n-C18:0) (3OAS180), EC 2.3.1.41
   Palmitoyl-ACP (n-C16:0ACP) + Malonyl-[acyl-carrier protein] + H+ → 3-Oxooctadecanoyl-[acyl-carrier protein] + CO2 + acyl carrier protein  (cytosol)
   Genes: G2583_1355 or G2583_2860

29. 3-oxoacyl-[acyl-carrier-protein] reductase (n-C18:0) (3OAR180), EC 1.1.1.100
   3-Oxooctadecanoyl-[acyl-carrier protein] + H+ + Nicotinamide adenine dinucleotide phosphate - reduced ⇌ (R)-3-Hydroxyoctadecanoyl-[acyl-carrier protein] + Nicotinamide adenine dinucleotide phosphate  (cytosol)
   Genes: G2583_1353

30. 3-hydroxyacyl-[acyl-carrier-protein] dehydratase (n-C18:0) (3HAD180), EC 2.3.1.-, 4.2.1.-, 4.2.1.61
   (R)-3-Hydroxyoctadecanoyl-[acyl-carrier protein] → H2O + trans-octadec-2-enoyl-[acyl-carrier protein]  (cytosol)
   Genes: G2583_1189 or G2583_0183

31. Enoyl-[acyl-carrier-protein] reductase (NADH) (n-C18:0) (EAR180x), EC 1.3.1.9
   trans-octadec-2-enoyl-[acyl-carrier protein] + Nicotinamide adenine dinucleotide - reduced + H+ → Octadecanoyl-ACP (n-C18:0ACP) + Nicotinamide adenine dinucleotide  (cytosol)
   Genes: G2583_1630

32. Enoyl-[acyl-carrier-protein] reductase (NADPH) (n-C18:0) (EAR180y), EC 1.3.1.10
   trans-octadec-2-enoyl-[acyl-carrier protein] + Nicotinamide adenine dinucleotide phosphate - reduced + H+ → Octadecanoyl-ACP (n-C18:0ACP) + Nicotinamide adenine dinucleotide phosphate  (cytosol)
   Genes: G2583_1630

33. Acyl-[acyl-carrier-protein] synthetase (n-C14:0) (AACPS1), EC 6.2.1.20
   ATP + acyl carrier protein + tetradecanoate (n-C14:0) → Myristoyl-ACP (n-C14:0ACP) + Diphosphate + AMP  (cytosol)
   Genes: G2583_3491 and G2583_1354

34. Fatty-acyl-ACP hydrolase (FA140ACPHi), EC 3.1.2.14
   H2O + Myristoyl-ACP (n-C14:0ACP) → H+ + acyl carrier protein + tetradecanoate (n-C14:0)  (cytosol)
   Genes: G2583_0513

35. Acyl-[acyl-carrier-protein] synthetase  (n-C14:1) (AACPS2), EC 6.2.1.20
   ATP + tetradecenoate (n-C14:1) + acyl carrier protein → AMP + Diphosphate + cis-tetradec-7-enoyl-[acyl-carrier protein] (n-C14:1)  (cytosol)
   Genes: G2583_3491 and G2583_1354

36. 3-oxoacyl-[acyl-carrier-protein] synthase (n-C16:1) (3OAS161), EC 2.3.1.41
   Malonyl-[acyl-carrier protein] + H+ + cis-tetradec-7-enoyl-[acyl-carrier protein] (n-C14:1) → 3-oxo-cis-palm-9-eoyl-[acyl-carrier protein] + CO2 + acyl carrier protein  (cytosol)
   Genes: G2583_2860

37. 3-oxoacyl-[acyl-carrier-protein] reductase (n-C16:1) (3OAR161), EC 1.1.1.100
   H+ + 3-oxo-cis-palm-9-eoyl-[acyl-carrier protein] + Nicotinamide adenine dinucleotide phosphate - reduced → (R)-3-hydroxy-cis-palm-9-eoyl-[acyl-carrier protein] + Nicotinamide adenine dinucleotide phosphate  (cytosol)
   Genes: G2583_1353

38. 3-hydroxyacyl-[acyl-carrier-protein] dehydratase (n-C16:1) (3HAD161), EC 4.2.1.61
   (R)-3-hydroxy-cis-palm-9-eoyl-[acyl-carrier protein] → H2O + trans-3-cis-9-palmitoleoyl-[acyl-carrier protein]  (cytosol)
   Genes: G2583_0183 or G2583_1189

39. Enoyl-[acyl-carrier-protein] reductase (NADH) (n-C16:1) (EAR161x), EC 1.3.1.9
   trans-3-cis-9-palmitoleoyl-[acyl-carrier protein] + H+ + Nicotinamide adenine dinucleotide - reduced → cis-hexadec-9-enoyl-[acyl-carrier protein] (n-C16:1) + Nicotinamide adenine dinucleotide  (cytosol)
   Genes: G2583_1630

40. 3-oxoacyl-[acyl-carrier-protein] synthase (n-C18:1) (3OAS181), EC 2.3.1.179
   Malonyl-[acyl-carrier protein] + cis-hexadec-9-enoyl-[acyl-carrier protein] (n-C16:1) + H+ → CO2 + 3-oxo-cis-vacc-11-enoyl-[acyl-carrier protein] + acyl carrier protein  (cytosol)
   Genes: G2583_1355

41. 3-oxoacyl-[acyl-carrier-protein] reductase (n-C18:1) (3OAR181), EC 1.1.1.100
   3-oxo-cis-vacc-11-enoyl-[acyl-carrier protein] + H+ + Nicotinamide adenine dinucleotide phosphate - reduced → (R)-3-hydroxy-cis-vacc-11-enoyl-[acyl-carrier protein] + Nicotinamide adenine dinucleotide phosphate  (cytosol)
   Genes: G2583_1353

42. 3-hydroxyacyl-[acyl-carrier-protein] dehydratase (n-C18:1) (3HAD181), EC 4.2.1.61
   (R)-3-hydroxy-cis-vacc-11-enoyl-[acyl-carrier protein] → trans-3-cis-11-vacceoyl-[acyl-carrier protein] + H2O  (cytosol)
   Genes: G2583_1189 or G2583_0183

43. Enoyl-[acyl-carrier-protein] reductase (NADH) (n-C18:1) (EAR181x), EC 1.3.1.9
   H+ + trans-3-cis-11-vacceoyl-[acyl-carrier protein] + Nicotinamide adenine dinucleotide - reduced → cis-octadec-11-enoyl-[acyl-carrier protein] (n-C18:1) + Nicotinamide adenine dinucleotide  (cytosol)
   Genes: G2583_1630

44. Enoyl-[acyl-carrier-protein] reductase (NADPH) (n-C18:1) (EAR181y), EC 1.3.1.10
   trans-3-cis-11-vacceoyl-[acyl-carrier protein] + H+ + Nicotinamide adenine dinucleotide phosphate - reduced → cis-octadec-11-enoyl-[acyl-carrier protein] (n-C18:1) + Nicotinamide adenine dinucleotide phosphate  (cytosol)
   Genes: G2583_1630

45. Acyl-[acyl-carrier-protein] synthetase  (n-C16:0) (AACPS3), EC 6.2.1.20
   ATP + Hexadecanoate (n-C16:0) + acyl carrier protein → Palmitoyl-ACP (n-C16:0ACP) + Diphosphate + AMP  (cytosol)
   Genes: G2583_3491 and G2583_1354

46. Fatty-acyl-ACP hydrolase (FA160ACPHi), EC 3.1.2.14
   H2O + Palmitoyl-ACP (n-C16:0ACP) → Hexadecanoate (n-C16:0) + H+ + acyl carrier protein  (cytosol)
   Genes: G2583_0513

47. Acyl-[acyl-carrier-protein] synthetase  (n-C16:1) (AACPS4)
   ATP + Hexadecenoate (n-C16:1) + acyl carrier protein → cis-hexadec-9-enoyl-[acyl-carrier protein] (n-C16:1) + Diphosphate + AMP  (cytosol)
   Genes: G2583_3491 and G2583_1354

48. Fatty-acyl-ACP hydrolase (FA161ACPHi), EC 3.1.2.14
   H2O + cis-hexadec-9-enoyl-[acyl-carrier protein] (n-C16:1) → H+ + Hexadecenoate (n-C16:1) + acyl carrier protein  (cytosol)
   Genes: G2583_0513

49. Acyl-[acyl-carrier-protein] synthetase  (n-C18:1) (AACPS5)
   ATP + octadecenoate (n-C18:1) + acyl carrier protein → Diphosphate + cis-octadec-11-enoyl-[acyl-carrier protein] (n-C18:1) + AMP  (cytosol)
   Genes: G2583_3491 and G2583_1354

50. Acyl-[acyl-carrier-protein] synthetase  (n-C18:0) (AACPS6), EC 6.2.1.20
   ATP + octadecanoate (n-C18:0) + acyl carrier protein → AMP + Octadecanoyl-ACP (n-C18:0ACP) + Diphosphate  (cytosol)
   Genes: G2583_3491 and G2583_1354

51. Acyl-[acyl-carrier-protein] synthetase  (n-C12:0) (AACPS7), EC 6.2.1.
   ATP + Dodecanoate (n-C12:0) + acyl carrier protein → Diphosphate + Dodecanoyl-ACP (n-C12:0ACP) + AMP  (cytosol)
   Genes: G2583_3491 and G2583_1354

52. Fatty-acyl-ACP hydrolase (FA120ACPHi), EC 3.1.2.21
   H2O + Dodecanoyl-ACP (n-C12:0ACP) → H+ + Dodecanoate (n-C12:0) + acyl carrier protein  (cytosol)
   Genes: G2583_0513

53. Acyl-[acyl-carrier-protein] synthetase  (n-C10:0) (AACPS8), EC 6.2.1.20
   ATP + acyl carrier protein + Decanoate (n-C10:0) → AMP + Diphosphate + Decanoyl-ACP (n-C10:0ACP)  (cytosol)
   Genes: G2583_3491 and G2583_1354

54. Fatty-acyl-ACP hydrolase (FA100ACPHi), EC 3.1.2.21
   H2O + Decanoyl-ACP (n-C10:0ACP) → H+ + acyl carrier protein + Decanoate (n-C10:0)  (cytosol)
   Genes: G2583_0513

55. Acyl-[acyl-carrier-protein] synthetase  (n-C8:0) (AACPS9), EC 6.2.1.
   ATP + octanoate (n-C8:0) + acyl carrier protein → Octanoyl-ACP (n-C8:0ACP) + Diphosphate + AMP  (cytosol)
   Genes: G2583_3491 and G2583_1354

56. Fatty-acyl-ACP hydrolase (FA80ACPHi), EC 3.1.2.21
   H2O + Octanoyl-ACP (n-C8:0ACP) → octanoate (n-C8:0) + H+ + acyl carrier protein  (cytosol)
   Genes: G2583_0513

57. Enoyl-[acyl-carrier-protein] reductase (NADPH) (n-C16:1) (EAR161y), EC 1.3.1.10
   H+ + trans-3-cis-9-palmitoleoyl-[acyl-carrier protein] + Nicotinamide adenine dinucleotide phosphate - reduced → cis-hexadec-9-enoyl-[acyl-carrier protein] (n-C16:1) + Nicotinamide adenine dinucleotide phosphate  (cytosol)
   Genes: G2583_1630

58. Fatty-acyl-ACP hydrolase (FA141ACPHi), EC 3.1.2.14
   H2O + cis-tetradec-7-enoyl-[acyl-carrier protein] (n-C14:1) → tetradecenoate (n-C14:1) + H+ + acyl carrier protein  (cytosol)
   Genes: G2583_0513

59. Enoyl-[acyl-carrier-protein] reductase (NADPH) (n-C16:0) (EAR160y), EC 1.3.1.10
   H+ + trans-Hexadec-2-enoyl-[acyl-carrier protein] + Nicotinamide adenine dinucleotide phosphate - reduced → Nicotinamide adenine dinucleotide phosphate + Palmitoyl-ACP (n-C16:0ACP)  (cytosol)
   Genes: G2583_1630

60. Enoyl-[acyl-carrier-protein] reductase (NADPH) (n-C14:0) (EAR140y), EC 2.3.1.86
   trans-Tetradec-2-enoyl-[acyl-carrier protein] + H+ + Nicotinamide adenine dinucleotide phosphate - reduced → Myristoyl-ACP (n-C14:0ACP) + Nicotinamide adenine dinucleotide phosphate  (cytosol)
   Genes: G2583_1630

61. Enoyl-[acyl-carrier-protein] reductase (NADPH) (n-C12:0) (EAR120y), EC 2.3.1.86
   H+ + trans-Dodec-2-enoyl-[acyl-carrier protein] + Nicotinamide adenine dinucleotide phosphate - reduced → Dodecanoyl-ACP (n-C12:0ACP) + Nicotinamide adenine dinucleotide phosphate  (cytosol)
   Genes: G2583_1630

62. Enoyl-[acyl-carrier-protein] reductase (NADPH) (n-C10:0) (EAR100y), EC 2.3.1.86
   H+ + trans-Dec-2-enoyl-[acyl-carrier protein] + Nicotinamide adenine dinucleotide phosphate - reduced → Decanoyl-ACP (n-C10:0ACP) + Nicotinamide adenine dinucleotide phosphate  (cytosol)
   Genes: G2583_1630

63. Trans-2-decenoyl-ACP isomerase (T2DECAI)
   trans-Dec-2-enoyl-[acyl-carrier protein] ⇌ cis-dec-3-enoyl-[acyl-carrier protein] (n-C10:1)  (cytosol)
   Genes: G2583_1189

64. 3-oxoacyl-[acyl-carrier-protein] synthase (n-C12:1) (3OAS121), EC 2.3.1.41
   Malonyl-[acyl-carrier protein] + H+ + cis-dec-3-enoyl-[acyl-carrier protein] (n-C10:1) → acyl carrier protein + CO2 + 3-oxo-cis-dodec-5-enoyl-[acyl-carrier protein]  (cytosol)
   Genes: G2583_2860

65. 3-oxoacyl-[acyl-carrier-protein] reductase (n-C12:1) (3OAR121), EC 1.1.1.100
   H+ + 3-oxo-cis-dodec-5-enoyl-[acyl-carrier protein] + Nicotinamide adenine dinucleotide phosphate - reduced → (R)-3-hydroxy-cis-dodec-5-enoyl-[acyl-carrier protein] + Nicotinamide adenine dinucleotide phosphate  (cytosol)
   Genes: G2583_1353

66. 3-hydroxyacyl-[acyl-carrier-protein] dehydratase (n-C12:1) (3HAD121), EC 4.2.1.61
   (R)-3-hydroxy-cis-dodec-5-enoyl-[acyl-carrier protein] → H2O + trans-3-cis-5-dodecenoyl-[acyl-carrier protein]  (cytosol)
   Genes: G2583_0183 or G2583_1189

67. Enoyl-[acyl-carrier-protein] reductase (NADH) (n-C12:1) (EAR121x), EC 1.3.1.9
   H+ + Nicotinamide adenine dinucleotide - reduced + trans-3-cis-5-dodecenoyl-[acyl-carrier protein] → cis-dodec-5-enoyl-[acyl-carrier protein] (n-C12:1) + Nicotinamide adenine dinucleotide  (cytosol)
   Genes: G2583_1630

68. 3-oxoacyl-[acyl-carrier-protein] synthase (n-C14:1) (3OAS141), EC 2.3.1.41
   cis-dodec-5-enoyl-[acyl-carrier protein] (n-C12:1) + Malonyl-[acyl-carrier protein] + H+ → 3-oxo-cis-myristol-7-eoyl-[acyl-carrier protein] + acyl carrier protein + CO2  (cytosol)
   Genes: G2583_2860

69. 3-oxoacyl-[acyl-carrier-protein] reductase (n-C14:1) (3OAR141), EC 1.1.1.100
   3-oxo-cis-myristol-7-eoyl-[acyl-carrier protein] + H+ + Nicotinamide adenine dinucleotide phosphate - reduced → (R)-3-hydroxy-cis-myristol-7-eoyl-[acyl-carrier protein] + Nicotinamide adenine dinucleotide phosphate  (cytosol)
   Genes: G2583_1353

70. 3-hydroxyacyl-[acyl-carrier-protein] dehydratase (n-C14:1) (3HAD141), EC 4.2.1.61
   (R)-3-hydroxy-cis-myristol-7-eoyl-[acyl-carrier protein] → trans-3-cis-7-myristoleoyl-[acyl-carrier protein] + H2O  (cytosol)
   Genes: G2583_1189 or G2583_0183

71. Enoyl-[acyl-carrier-protein] reductase (NADH) (n-C14:1) (EAR141x), EC 1.3.1.9
   Nicotinamide adenine dinucleotide - reduced + trans-3-cis-7-myristoleoyl-[acyl-carrier protein] + H+ → Nicotinamide adenine dinucleotide + cis-tetradec-7-enoyl-[acyl-carrier protein] (n-C14:1)  (cytosol)
   Genes: G2583_1630

72. Enoyl-[acyl-carrier-protein] reductase (NADPH) (n-C14:1) (EAR141y), EC 1.3.1.10
   H+ + trans-3-cis-7-myristoleoyl-[acyl-carrier protein] + Nicotinamide adenine dinucleotide phosphate - reduced → cis-tetradec-7-enoyl-[acyl-carrier protein] (n-C14:1) + Nicotinamide adenine dinucleotide phosphate  (cytosol)
   Genes: G2583_1630

73. Enoyl-[acyl-carrier-protein] reductase (NADPH) (n-C12:1) (EAR121y), EC 1.3.1.10
   H+ + Nicotinamide adenine dinucleotide phosphate - reduced + trans-3-cis-5-dodecenoyl-[acyl-carrier protein] → cis-dodec-5-enoyl-[acyl-carrier protein] (n-C12:1) + Nicotinamide adenine dinucleotide phosphate  (cytosol)
   Genes: G2583_1630

74. Enoyl-[acyl-carrier-protein] reductase (NADPH) (n-C8:0) (EAR80y), EC 2.3.1.86
   trans-Oct-2-enoyl-[acyl-carrier protein] + H+ + Nicotinamide adenine dinucleotide phosphate - reduced → Octanoyl-ACP (n-C8:0ACP) + Nicotinamide adenine dinucleotide phosphate  (cytosol)
   Genes: G2583_1630

75. Enoyl-[acyl-carrier-protein] reductase (NADPH) (n-C6:0) (EAR60y), EC 2.3.1.86
   trans-Hex-2-enoyl-[acyl-carrier protein] + H+ + Nicotinamide adenine dinucleotide phosphate - reduced → Nicotinamide adenine dinucleotide phosphate + Hexanoyl-ACP (n-C6:0ACP)  (cytosol)
   Genes: G2583_1630

76. Enoyl-[acyl-carrier-protein] reductase (NADPH) (n-C4:0) (EAR40y), EC 2.3.1.86
   H+ + But-2-enoyl-[acyl-carrier protein] + Nicotinamide adenine dinucleotide phosphate - reduced → Butyryl-ACP (n-C4:0ACP) + Nicotinamide adenine dinucleotide phosphate  (cytosol)
   Genes: G2583_1630

77. D-alanine-D-alanine ligase (reversible) (ALAALAr), EC 6.3.2.4
   ATP + 2 D-Alanine ⇌ ADP + H+ + D-Alanyl-D-alanine + Phosphate  (cytosol)
   Genes: G2583_0489 or G2583_0096

78. UDP-N-acetylmuramoyl-L-alanyl-D-glutamyl-meso-2,6-diaminopimeloyl-D-alanyl-D-alanine synthetase (UGMDDS), EC 6.3.2.10
   ATP + D-Alanyl-D-alanine + UDP-N-acetylmuramoyl-L-alanyl-D-gamma-glutamyl-meso-2,6-diaminopimelate → UDP-N-acetylmuramoyl-L-alanyl-D-glutamyl-meso-2,6-diaminopimeloyl-D-alanyl-D-alanine + H+ + Phosphate + ADP  (cytosol)
   Genes: G2583_0090

79. Phospho-N-acetylmuramoyl-pentapeptide-transferase (meso-2,6-diaminopimelate) (PAPPT3), EC 2.7.8.13
   UDP-N-acetylmuramoyl-L-alanyl-D-glutamyl-meso-2,6-diaminopimeloyl-D-alanyl-D-alanine + Undecaprenyl phosphate → Undecaprenyl-diphospho-N-acetylmuramoyl-L-alanyl-D-glutamyl-meso-2,6-diaminopimeloyl-D-alanyl-D-alanine + UMP  (cytosol)
   Genes: G2583_0091

80. UDP-N-acetylglucosamine-N-acetylmuramyl-(pentapeptide)pyrophosphoryl-undecaprenol N-acetylglucosamine transferase (UAGPT3), EC 2.4.1.227
   Undecaprenyl-diphospho-N-acetylmuramoyl-L-alanyl-D-glutamyl-meso-2,6-diaminopimeloyl-D-alanyl-D-alanine + UDP-N-acetyl-D-glucosamine → Undecaprenyl-diphospho-N-acetylmuramoyl-(N-acetylglucosamine)-L-ala-D-glu-meso-2,6-diaminopimeloyl-D-ala-D-ala + H+ + UDP  (cytosol)
   Genes: G2583_0094

81. Ethanolamine ammonia-lyase (ETHAAL), EC 4.3.1.7
   Ethanolamine → Acetaldehyde + Ammonium  (cytosol)
   Genes: G2583_2971 and G2583_2972

82. Fatty-acid-CoA ligase (decanoate transport via vectoral Co-A coupling) (FACOAL100t2pp)
   ATP [cytosol] + Decanoate (n-C10:0) [periplasm] + H+ [periplasm] + Coenzyme A [cytosol] → Diphosphate [cytosol] + H+ [cytosol] + Decanoyl-CoA (n-C10:0CoA) [cytosol] + AMP [cytosol]
   Genes: G2583_2253 or G2583_2098

83. Fatty-acid-CoA thioesterase (decanoate) (FACOAE100), EC 3.1.2.2
   H2O + Decanoyl-CoA (n-C10:0CoA) → H+ + Coenzyme A + Decanoate (n-C10:0)  (cytosol)
   Genes: G2583_0564

84. Fatty-acid-CoA ligase (dodecanoate transport via vectoral Co-A coupling) (FACOAL120t2pp)
   Dodecanoate (n-C12:0) [periplasm] + ATP [cytosol] + H+ [periplasm] + Coenzyme A [cytosol] → H+ [cytosol] + Diphosphate [cytosol] + Dodecanoyl-CoA (n-C12:0CoA) [cytosol] + AMP [cytosol]
   Genes: G2583_2098 or G2583_2253

85. Fatty-acid-CoA thioesterase (dodecanoate) (FACOAE120), EC 3.1.2.2
   H2O + Dodecanoyl-CoA (n-C12:0CoA) → H+ + Dodecanoate (n-C12:0) + Coenzyme A  (cytosol)
   Genes: G2583_0564

86. Fatty-acid-CoA ligase (tetradecanoate transport via vectoral Co-A coupling) (FACOAL140t2pp)
   ATP [cytosol] + H+ [periplasm] + Coenzyme A [cytosol] + tetradecanoate (n-C14:0) [periplasm] → Tetradecanoyl-CoA (n-C14:0CoA) [cytosol] + Diphosphate [cytosol] + H+ [cytosol] + AMP [cytosol]
   Genes: G2583_2098 or G2583_2253

87. Fatty-acid-CoA thioesterase (tetradecanoate) (FACOAE140), EC 3.1.2.2
   H2O + Tetradecanoyl-CoA (n-C14:0CoA) → H+ + Coenzyme A + tetradecanoate (n-C14:0)  (cytosol)
   Genes: G2583_0564

88. Fatty-acid-CoA ligase (tetradecenoate transport via vectoral Co-A coupling) (FACOAL141t2pp)
   ATP [cytosol] + H+ [periplasm] + tetradecenoate (n-C14:1) [periplasm] + Coenzyme A [cytosol] → Diphosphate [cytosol] + Tetradecenoyl-CoA (n-C14:1CoA) [cytosol] + H+ [cytosol] + AMP [cytosol]
   Genes: G2583_2098 or G2583_2253

89. Fatty-acid-CoA thioesterase (tetradecenoate) (FACOAE141)
   H2O + Tetradecenoyl-CoA (n-C14:1CoA) → tetradecenoate (n-C14:1) + H+ + Coenzyme A  (cytosol)
   Genes: G2583_0564

90. Fatty-acid-CoA ligase (hexadecanoate transport via vectoral Co-A coupling) (FACOAL160t2pp)
   H+ [periplasm] + ATP [cytosol] + Hexadecanoate (n-C16:0) [periplasm] + Coenzyme A [cytosol] → AMP [cytosol] + H+ [cytosol] + Diphosphate [cytosol] + Palmitoyl-CoA (n-C16:0CoA) [cytosol]
   Genes: G2583_2098 or G2583_2253

91. Fatty-acid-CoA thioesterase (hexadecanoate) (FACOAE160), EC 3.1.2.2, 3.1.2.22
   H2O + Palmitoyl-CoA (n-C16:0CoA) → Hexadecanoate (n-C16:0) + H+ + Coenzyme A  (cytosol)
   Genes: G2583_0564

92. Fatty-acid-CoA ligase (hexadecenoate transport via vectoral Co-A coupling) (FACOAL161t2pp)
   ATP [cytosol] + H+ [periplasm] + Coenzyme A [cytosol] + Hexadecenoate (n-C16:1) [periplasm] → Diphosphate [cytosol] + Hexadecenoyl-CoA (n-C16:1CoA) [cytosol] + AMP [cytosol] + H+ [cytosol]
   Genes: G2583_2253 or G2583_2098

93. Fatty-acid-CoA thioesterase (hexadecenoate) (FACOAE161)
   H2O + Hexadecenoyl-CoA (n-C16:1CoA) → H+ + Hexadecenoate (n-C16:1) + Coenzyme A  (cytosol)
   Genes: G2583_0564

94. Fatty-acid-CoA ligase (octadecanoate transport via vectoral Co-A coupling) (FACOAL180t2pp)
   ATP [cytosol] + H+ [periplasm] + octadecanoate (n-C18:0) [periplasm] + Coenzyme A [cytosol] → Diphosphate [cytosol] + H+ [cytosol] + AMP [cytosol] + Stearoyl-CoA (n-C18:0CoA) [cytosol]
   Genes: G2583_2098 or G2583_2253

95. Fatty-acid-CoA thioesterase (octadecanoate) (FACOAE180), EC 3.1.2.2
   H2O + Stearoyl-CoA (n-C18:0CoA) → H+ + octadecanoate (n-C18:0) + Coenzyme A  (cytosol)
   Genes: G2583_0564

96. Fatty-acid-CoA ligase (octadecenoate transport via vectoral Co-A coupling) (FACOAL181t2pp)
   ATP [cytosol] + octadecenoate (n-C18:1) [periplasm] + H+ [periplasm] + Coenzyme A [cytosol] → H+ [cytosol] + Diphosphate [cytosol] + AMP [cytosol] + Octadecenoyl-CoA (n-C18:1CoA) [cytosol]
   Genes: G2583_2253 or G2583_2098

97. Fatty-acid-CoA thioesterase (octadecenoate) (FACOAE181)
   H2O + Octadecenoyl-CoA (n-C18:1CoA) → octadecenoate (n-C18:1) + H+ + Coenzyme A  (cytosol)
   Genes: G2583_0564

98. Fatty-acid-CoA ligase (hexanoate transport via vectoral Co-A coupling) (FACOAL60t2pp)
   ATP [cytosol] + Coenzyme A [cytosol] + H+ [periplasm] + Hexanoate (n-C6:0) [periplasm] → H+ [cytosol] + Diphosphate [cytosol] + Hexanoyl-CoA (n-C6:0CoA) [cytosol] + AMP [cytosol]
   Genes: G2583_2253 or G2583_2098

99. Fatty-acid-CoA thioesterase (hexanoate) (FACOAE60)
   H2O + Hexanoyl-CoA (n-C6:0CoA) → Hexanoate (n-C6:0) + H+ + Coenzyme A  (cytosol)
   Genes: G2583_0564

100. Fatty-acid-CoA ligase (octanoate transport via vectoral Co-A coupling) (FACOAL80t2pp)
   ATP [cytosol] + octanoate (n-C8:0) [periplasm] + Coenzyme A [cytosol] + H+ [periplasm] → Diphosphate [cytosol] + H+ [cytosol] + AMP [cytosol] + Octanoyl-CoA (n-C8:0CoA) [cytosol]
   Genes: G2583_2253 or G2583_2098

101. Fatty-acid-CoA thioesterase (octanoate) (FACOAE80)
   H2O + Octanoyl-CoA (n-C8:0CoA) → octanoate (n-C8:0) + H+ + Coenzyme A  (cytosol)
   Genes: G2583_0564

102. Glucosamine-1-phosphate N-acetyltransferase (G1PACT), EC 2.3.1.157, 2.3.1.4
   D-Glucosamine 1-phosphate + Acetyl-CoA → N-Acetyl-D-glucosamine 1-phosphate + H+ + Coenzyme A  (cytosol)
   Genes: G2583_4526

103. UDP-N-acetylglucosamine diphosphorylase (UAGDP), EC 2.7.7.23
   UTP + N-Acetyl-D-glucosamine 1-phosphate + H+ → Diphosphate + UDP-N-acetyl-D-glucosamine  (cytosol)
   Genes: G2583_4526

104. UDP-N-acetylglucosamine:undecaprenylphosphate N-acetylglucosamine -1-phosphate transferase (ACGAMT)
   Undecaprenyl phosphate + UDP-N-acetyl-D-glucosamine → UMP + Undecaprenyl diphospho N-acetyl-glucosamine  (cytosol)
   Genes: G2583_4578

105. UDP-N-acetyl-D-mannosaminuronic acid transferase (ACMAMUT), EC 2.4.1.180
   UDP-N-acetyl-D-mannosaminouronate + Undecaprenyl diphospho N-acetyl-glucosamine → H+ + Undecaprenyl-diphospho-N-acetylglucosamine-N-acetylmannosaminuronate + UDP  (cytosol)
   Genes: G2583_4589

106. DTDP-N-4-acetamido-4,6-dideoxy-D-galactose transferase (AADDGT), EC 2.4.1.325
   dTDP-4-acetamido-4,6-dideoxy-D-galactose + Undecaprenyl-diphospho-N-acetylglucosamine-N-acetylmannosaminuronate → dTDP + Undecaprenyl-diphospho N-acetylglucosamine-N-acetylmannosaminuronate-N-acetamido-4,6-dideoxy-D-galactose + H+  (cytosol)
   Genes: G2583_4587

107. UDP-N-acetylglucosamine 2-epimerase (UAG2E), EC 5.1.3.14
   UDP-N-acetyl-D-glucosamine ⇌ UDP-N-acetyl-D-mannosamine  (cytosol)
   Genes: G2583_4580

108. UDP-N-acetyl-D-mannosamine oxidoreductase (UACMAMO), EC 1.1.1.336
   H2O + UDP-N-acetyl-D-mannosamine + 2 Nicotinamide adenine dinucleotide → 3 H+ + UDP-N-acetyl-D-mannosaminouronate + 2 Nicotinamide adenine dinucleotide - reduced  (cytosol)
   Genes: G2583_4581

109. UDP-N-acetylglucosamine 1-carboxyvinyltransferase (UAGCVT), EC 2.5.1.7
   Phosphoenolpyruvate + UDP-N-acetyl-D-glucosamine → Phosphate + UDP-N-acetyl-3-O-(1-carboxyvinyl)-D-glucosamine  (cytosol)
   Genes: G2583_3914

110. UDP-N-acetylenolpyruvoylglucosamine reductase (UAPGR), EC 1.3.1.98
   UDP-N-acetyl-3-O-(1-carboxyvinyl)-D-glucosamine + H+ + Nicotinamide adenine dinucleotide phosphate - reduced → UDP-N-acetylmuramate + Nicotinamide adenine dinucleotide phosphate  (cytosol)
   Genes: G2583_4787

111. UDP-N-acetylmuramoyl-L-alanine synthetase (UAMAS), EC 6.3.2.8
   L-Alanine + ATP + UDP-N-acetylmuramate → Phosphate + H+ + UDP-N-acetylmuramoyl-L-alanine + ADP  (cytosol)
   Genes: G2583_0095

112. UDP-N-acetylmuramoyl-L-alanyl-D-glutamate synthetase (UAMAGS), EC 6.3.2.9
   ATP + D-Glutamate + UDP-N-acetylmuramoyl-L-alanine → Phosphate + ADP + H+ + UDP-N-acetylmuramoyl-L-alanyl-D-glutamate  (cytosol)
   Genes: G2583_0092

113. UDP-N-acetylmuramoyl-L-alanyl-D-glutamyl-meso-2,6-diaminopimelate synthetase (UAAGDS), EC 6.3.2.13
   ATP + meso-2,6-Diaminoheptanedioate + UDP-N-acetylmuramoyl-L-alanyl-D-glutamate → H+ + Phosphate + UDP-N-acetylmuramoyl-L-alanyl-D-gamma-glutamyl-meso-2,6-diaminopimelate + ADP  (cytosol)
   Genes: G2583_0089

114. Glucose-1-phosphate thymidylyltransferase (G1PTT), EC 2.7.7.24
   H+ + D-Glucose 1-phosphate + dTTP → dTDPglucose + Diphosphate  (cytosol)
   Genes: G2583_4583

115. DTDPglucose 4,6-dehydratase (TDPGDH), EC 4.2.1.46
   dTDPglucose → dTDP-4-dehydro-6-deoxy-D-glucose + H2O  (cytosol)
   Genes: G2583_4582 or G2583_4582

116. DTDP-4-amino-4,6-dideoxy-D-glucose transaminase (TDPAGTA), EC 2.6.1.59
   dTDP-4-dehydro-6-deoxy-D-glucose + L-Glutamate → dTDP-4-amino-4,6-dideoxy-D-galactose + 2-Oxoglutarate  (cytosol)
   Genes: G2583_4585

117. DTDP-4-amino-4,6-dideoxy-D-glucose acetyltransferase (TDPADGAT), EC 2.3.1.210
   dTDP-4-amino-4,6-dideoxy-D-galactose + Acetyl-CoA → dTDP-4-acetamido-4,6-dideoxy-D-galactose + H+ + Coenzyme A  (cytosol)
   Genes: G2583_4584

118. UTP-glucose-1-phosphate uridylyltransferase (irreversible) (GALUi), EC 2.7.7.64, 2.7.7.9
   UTP + D-Glucose 1-phosphate + H+ → Diphosphate + UDPglucose  (cytosol)
   Genes: G2583_1510

119. UDPglucose 6-dehydrogenase (UDPGD), EC 1.1.1.22
   H2O + 2 Nicotinamide adenine dinucleotide + UDPglucose → UDP-D-glucuronate + 2 Nicotinamide adenine dinucleotide - reduced + 3 H+  (cytosol)
   Genes: G2583_2549

120. Glutamine-fructose-6-phosphate transaminase (GF6PTA), EC 2.6.1.16
   L-Glutamine + D-Fructose 6-phosphate → L-Glutamate + D-Glucosamine 6-phosphate  (cytosol)
   Genes: G2583_4525

121. Phosphoglucosamine mutase (PGAMT), EC 5.4.2.10
   D-Glucosamine 1-phosphate ⇌ D-Glucosamine 6-phosphate  (cytosol)
   Genes: G2583_3901

122. Glutamate racemase (GLUR), EC 5.1.1.3
   D-Glutamate ⇌ L-Glutamate  (cytosol)
   Genes: G2583_4782

123. Myo-inositol 1-phosphatase (MI1PP), EC 3.1.3.25
   H2O + 1D-myo-Inositol 1-phosphate → myo-Inositol + Phosphate  (cytosol)
   Genes: G2583_3063

124. Undecaprenyl-diphosphatase (UDCPDP)
   H2O + Undecaprenyl diphosphate → Phosphate + H+ + Undecaprenyl phosphate  (cytosol)
   Genes: G2583_1071 or G2583_1619 or G2583_3781

125. Undecaprenyl phosphate 4-amino-4-deoxy L-arabinose synthase (UPLA4NT)
   Undecaprenyl phosphate + uridine 5''-diphospho-{beta}-4-deoxy-4-amino-L-arabinose → UDP + undecaprenyl phosphate-4-amino-4-deoxy-L-arabinose  (cytosol)
   Genes: G2583_2794

126. Undecaprenyl-diphosphatase (periplasm) (UDCPDPpp)
   H2O + Undecaprenyl diphosphate → Undecaprenyl phosphate + Phosphate + H+  (periplasm)
   Genes: G2583_1619 or G2583_3781 or G2583_1071

127. GDP-4-dehydro-6-deoxy-D-mannose epimerase (GDMANE), EC 5
   GDP-4-dehydro-6-deoxy-D-mannose → GDP-4-oxo-L-fucose  (cytosol)
   Genes: G2583_2575

128. GDP-4-oxo-L-fucose reductase (GOFUCR), EC 1.1.1.271
   GDP-4-oxo-L-fucose + H+ + Nicotinamide adenine dinucleotide phosphate - reduced → GDP-L-fucose + Nicotinamide adenine dinucleotide phosphate  (cytosol)
   Genes: G2583_2575

129. GDP-mannose mannosyl hydrolase (GDPMNH)
   H2O + GDP-D-mannose → H+ + D-Mannose + GDP  (cytosol)
   Genes: G2583_2574

130. GDP-mannose phyrophosphatase (GDPMNP), EC 3.6.1.-, 3.6.1.21
   H2O + GDP-D-mannose → 2 H+ + GMP + D-Mannose 1-phosphate  (cytosol)
   Genes: G2583_2989

131. Mannose-1-phosphate guanylyltransferase (GDP) (MAN1PT2), EC 2.7.7.22
   H+ + GDP + D-Mannose 1-phosphate → GDP-D-mannose + Phosphate  (cytosol)
   Genes: G2583_2572

132. GDP-D-mannose dehydratase (GMAND), EC 4.2.1.47
   GDP-D-mannose → H2O + GDP-4-dehydro-6-deoxy-D-mannose  (cytosol)
   Genes: G2583_2576